AGORA 1.03 Vibrio fluvialis 560: Lipopolysaccharide biosynthesis
Organism: Vibrio fluvialis 560
30 reactions and 18 genes.

1. 3-deoxy-D-manno-octulosonic-acid 8-phosphate synthease, reversible (KDOPSr)
   D-Arabinose 5-phosphate + H2O + Phosphoenolpyruvate ⇌ 3-Deoxy-D-manno-octulosonate 8-phosphate + phosphate  (cytosol)
   Genes: g.244760.CDS.73

2. 3-deoxy-manno-octulosonate-8-phosphatase (KDOPP), EC 3.1.3.45
   H2O + 3-Deoxy-D-manno-octulosonate 8-phosphate → 3-Deoxy-D-manno-2-octulosonate + phosphate  (cytosol)
   Genes: g.244760.CDS.577

3. 3-deoxy-manno-octulosonate cytidylyltransferase (KDOCT2), EC 2.7.7.38
   CTP + 3-Deoxy-D-manno-2-octulosonate → CMP-3-deoxy-D-manno-octulosonate + Diphosphate  (cytosol)
   Genes: ((g.244760.CDS.337)) or ((g.244760.CDS.3998 or g.244760.CDS.3000))

4. 3-deoxy-D-manno-octulosonic acid transferase (CDOSKT)
   CMP-3-deoxy-D-manno-octulosonate + KDO-lipid IV(A) ⇌ CMP + H+ + KDO(2)-lipid IV(A)  (cytosol)
   Genes: g.244760.CDS.2253

5. Endotoxin Synthesis (lauroyl transferase) (EDTXS1), EC 2.3.1.241
   Dodecanoyl-ACP (n-C12:0ACP) + KDO(2)-lipid IV(A) → acyl carrier protein + KDO(2)-lipid IV(A) with laurate  (cytosol)
   Genes: g.244760.CDS.2387

6. Endotoxin Synthesis (myristoyl transferase) (EDTXS2), EC 2.3.1.243
   KDO(2)-lipid IV(A) with laurate + Myristoyl-ACP (n-C14:0ACP) → acyl carrier protein + KDO(2)-lipid (A)  (cytosol)
   Genes: g.244760.CDS.2022

7. heptosyltransferase I (LPS core synthesis) (HEPT1), EC 2.4
   ADP-L-glycero-D-manno-heptose + KDO(2)-lipid (A) → ADP + H+ + heptosyl-kdo2-lipidA  (cytosol)
   Genes: g.244760.CDS.2640

8. heptosyltransferase II (LPS core synthesis) (HEPT2), EC 2
   ADP-L-glycero-D-manno-heptose + heptosyl-kdo2-lipidA → ADP + H+ + heptosyl-heptosyl-kdo2-lipidA  (cytosol)
   Genes: g.244760.CDS.2753

9. LPS heptose kinase I (LPS core synthesis) (HEPK1)
   ATP + heptosyl-heptosyl-kdo2-lipidA → ADP + H+ + phospho-heptosyl-heptosyl-kdo2-lipidA  (cytosol)
   Genes: unknown gene

10. heptosyltransferase III (LPS core synthesis) (HEPT3)
   ADP-L-glycero-D-manno-heptose + phospho-heptosyl-heptosyl-kdo2-lipidA → ADP + H+ + heptosyl-phospho-heptosyl-heptosyl-kdo2-lipidA  (cytosol)
   Genes: unknown gene

11. LPS heptose kinase II (LPS core synthesis) (HEPK2)
   ATP + heptosyl-phospho-heptosyl-heptosyl-kdo2-lipidA → ADP + H+ + phospho-heptosyl-phospho-heptosyl-heptosyl-kdo2-lipidA  (cytosol)
   Genes: unknown gene

12. 3-deoxy-D-manno-octulosonic acid transferase III (LPS core biosynthesis) (MOAT3C)
   CMP-3-deoxy-D-manno-octulosonate + phospho-heptosyl-phospho-heptosyl-heptosyl-kdo2-lipidA → CMP + H+ + kdo-phospho-heptosyl-phospho-heptosyl-heptosyl-kdo2-lipidA  (cytosol)
   Genes: unknown gene

13. rhamnosyltransferase I (LPS core biosynthesis) (RHAT1)
   dTDP-L-rhamnose + kdo-phospho-heptosyl-phospho-heptosyl-heptosyl-kdo2-lipidA → dTDP + H+ + inner core oligosaccharide lipid A (E coli)  (cytosol)
   Genes: unknown gene

14. glucosyltransferase I (LPS core synthesis) (GLCTR1)
   inner core oligosaccharide lipid A (E coli) + UDPglucose → glucosyl-inner core oligosaccharide lipid A + H+ + UDP  (cytosol)
   Genes: unknown gene

15. galactosyltransferase I (LPS core synthesis) (GALT1)
   glucosyl-inner core oligosaccharide lipid A + UDPglucose → galactosyl-glucosyl-inner core oligosaccharide lipid A + H+ + UDP  (cytosol)
   Genes: unknown gene

16. glucosyltransferase II (LPS core synthesis) (GLCTR2)
   galactosyl-glucosyl-inner core oligosaccharide lipid A + UDPglucose → glucosyl-galactosyl-glucosyl-inner core oligosaccharide lipid A + H+ + UDP  (cytosol)
   Genes: unknown gene

17. glucosyltransferase III (LPS core synthesis) (GLCTR3)
   glucosyl-galactosyl-glucosyl-inner core oligosaccharide lipid A + UDPglucose → glucosyl-glucosyl-galactosyl-glucosyl-inner core oligosaccharide lipid A + H+ + UDP  (cytosol)
   Genes: unknown gene

18. heptosyltransferase IV (LPS core synthesis) (HEPT4), EC 2.4.1.56
   ADP-L-glycero-D-manno-heptose + glucosyl-glucosyl-galactosyl-glucosyl-inner core oligosaccharide lipid A → ADP + core oligosaccharide lipid A + H+  (cytosol)
   Genes: unknown gene

19. 3-deoxy-D-manno-octulosonic acid transferase (MOAT), EC 2.4.99.12
   CMP-3-deoxy-D-manno-octulosonate + 2,3,23-Tetrakis(beta-hydroxymyristoyl)-D-glucosaminyl-1,6-beta-D-glucosamine 1,4-bisphosphate → CMP + H+ + KDO-lipid IV(A)  (cytosol)
   Genes: g.244760.CDS.2253

20. sedoheptulose 7-phosphate isomerase (reversible) (S7PIr)
   Sedoheptulose 7-phosphate ⇌ D-Glycero-D-manno-heptose 7-phosphate  (cytosol)
   Genes: unknown gene

21. D-glycero-D-manno-heptose 7-phosphate kinase (GMHEPK)
   ATP + D-Glycero-D-manno-heptose 7-phosphate → ADP + D-Glycero-D-manno-heptose 1,7-bisphosphate + H+  (cytosol)
   Genes: unknown gene

22. D-glycero-D-manno-heptose 1,7-bisphosphate phosphatase (GMHEPPA)
   D-Glycero-D-manno-heptose 1,7-bisphosphate + H2O → D-Glycero-D-manno-heptose 1-phosphate + phosphate  (cytosol)
   Genes: g.244760.CDS.1807

23. D-glycero-D-manno-hepose 1-phosphate adenyltransferase (GMHEPAT), EC 2.7.7.70
   ATP + D-Glycero-D-manno-heptose 1-phosphate + H+ → ADP-D-glycero-D-manno-heptose + Diphosphate  (cytosol)
   Genes: unknown gene

24. ADP-D-glycero-D-manno-heptose epimerase (AGMHE), EC 5.1.3.20
   ADP-D-glycero-D-manno-heptose → ADP-L-glycero-D-manno-heptose  (cytosol)
   Genes: g.244760.CDS.2346

25. dTDP-4-dehydrorhamnose reductase, reversible (TDPDRRr)
   dTDP-4-dehydro-6-deoxy-L-mannose(2-) + H+ + NADPH ⇌ dTDP-L-rhamnose + NADP+  (cytosol)
   Genes: ((g.244760.CDS.2757)) or ((g.244760.CDS.2757))

26. UDP-3-O-acetylglucosamine deacetylase (UHGADA), EC 3.5.1.108
   H2O + UDP-3-O-(3-hydroxytetradecanoyl)-N-acetylglucosamine → acetate + UDP-3-O-(3-hydroxytetradecanoyl)-D-glucosamine  (cytosol)
   Genes: g.244760.CDS.4286

27. UDP-3-O-(3-hydroxymyristoyl)glucosamine acyltransferase (U23GAAT), EC 2.3.1.191
   (R)-3-Hydroxytetradecanoyl-[acyl-carrier protein] + UDP-3-O-(3-hydroxytetradecanoyl)-D-glucosamine → acyl carrier protein + H+ + UDP-2,3-bis(3-hydroxytetradecanoyl)glucosamine  (cytosol)
   Genes: g.244760.CDS.4098

28. Lipid A disaccaride synthase (LPADSS), EC 2.4.1.182
   2,3-Bis(3-hydroxytetradecanoyl)-beta-D-glucosaminyl 1-phosphate + UDP-2,3-bis(3-hydroxytetradecanoyl)glucosamine → H+ + Lipid A Disaccharide + UDP  (cytosol)
   Genes: g.244760.CDS.4282

29. Tetraacyldisaccharide 4kinase (TDSK), EC 2.7.1.130
   ATP + Lipid A Disaccharide → ADP + H+ + 2,3,23-Tetrakis(beta-hydroxymyristoyl)-D-glucosaminyl-1,6-beta-D-glucosamine 1,4-bisphosphate  (cytosol)
   Genes: g.244760.CDS.544

30. UDP-sugar hydrolase (USHD), EC 3.6.1.54
   H2O + UDP-2,3-bis(3-hydroxytetradecanoyl)glucosamine → 2 H+ + 2,3-Bis(3-hydroxytetradecanoyl)-beta-D-glucosaminyl 1-phosphate + UMP  (cytosol)
   Genes: g.244760.CDS.177